Transport, Outer Membrane Porin in Fulvimarina pelagi HTCC2506
Subsystem of EMBL GEMs Fulvimarina pelagi HTCC2506, a genome-scale metabolic model of Fulvimarina pelagi HTCC2506. It holds 63 reactions and 3 genes.
The model file names no subsystems; reactions are grouped by the subsystem or pathway that their identifiers have in BiGG, VMH, KEGG or MetaCyc, so a group may be only a fragment of its pathway.

- L-alanine-D-glutamate-meso-2,6-diaminoheptanedioate [extracellular space] ⇌ L-alanine-D-glutamate-meso-2,6-diaminoheptanedioate [periplasm]. LalaDgluMdap (tripeptide) transport via diffusion (extracellular to periplasm), no gene assigned.
- L-alanine-D-glutamate-meso-2,6-diaminoheptanedioate-D-alanine [extracellular space] ⇌ L-alanine-D-glutamate-meso-2,6-diaminoheptanedioate-D-alanine [periplasm]. LalaDgluMdapDala (pentapeptide) transport via diffusion (extracellular to periplasm), no gene assigned.
- Acetate [extracellular space] ⇌ Acetate [periplasm]. Acetate transport via diffusion (extracellular to periplasm), encoded by WP_007067823.1.
- Agmatine [extracellular space] ⇌ Agmatine [periplasm]. Agmatine transport via diffusion (extracellular to periplasm), no gene assigned.
- L-Alanine [extracellular space] ⇌ L-Alanine [periplasm]. L-alanine transport via diffusion (extracellular to periplasm), no gene assigned.
- N-Acetyl-D-glucosamine(anhydrous)N-Acetylmuramic acid [extracellular space] ⇌ N-Acetyl-D-glucosamine(anhydrous)N-Acetylmuramic acid [periplasm]. GlcNAc-anhMurNAc transport via diffusion (extracellular to periplasm), no gene assigned.
- L-Aspartate [extracellular space] ⇌ L-Aspartate [periplasm]. L-aspartate transport via diffusion (extracellular to periplasm), no gene assigned.
- Butyrate (n-C4:0) [extracellular space] ⇌ Butyrate (n-C4:0) [periplasm]. Butyrate transport via diffusion (extracellular to periplasm), encoded by WP_007067823.1.
- Calcium [extracellular space] ⇌ Calcium [periplasm]. Calcium (Ca+2) transport via diffusion (extracellular to periplasm) (EC 3.6.3.8), encoded by WP_007067823.1.
- Cadmium [extracellular space] ⇌ Cadmium [periplasm]. Cadmium (Cd+2) transport via diffusion (extracellular to periplasm), encoded by WP_007067823.1.
- Cys-Gly [extracellular space] ⇌ Cys-Gly [periplasm]. L-Cysteinylglycine transport via diffusion (extracellular to periplasm), no gene assigned.
- Chloride [extracellular space] ⇌ Chloride [periplasm]. Chloride (Cl-1) transport via diffusion (extracellular to periplasm), encoded by WP_007067823.1.
- CO2 [extracellular space] ⇌ CO2 [periplasm]. CO2 transport via diffusion (extracellular to periplasm), encoded by WP_007067823.1.
- Co2+ [extracellular space] ⇌ Co2+ [periplasm]. Cobalt (Co+2) transport via diffusion (extracellular to periplasm), encoded by WP_007067823.1.
- Cu2+ [extracellular space] ⇌ Cu2+ [periplasm]. Copper (Cu+2) transport via diffusion (extracellular to periplasm), encoded by WP_007067823.1.
- Cu+ [extracellular space] ⇌ Cu+ [periplasm]. Copper (Cu+1) transport via diffusion (extracellular to periplasm), encoded by WP_007067823.1.
- L-Cysteine [extracellular space] ⇌ L-Cysteine [periplasm]. L-cysteine transport via diffusion (extracellular to periplasm), no gene assigned.
- D-Alanine [extracellular space] ⇌ D-Alanine [periplasm]. D-Alanine transport via diffusion (extracellular to periplasm), no gene assigned.
- D Arabinose [extracellular space] ⇌ D Arabinose [periplasm]. D-arabinose transport via diffusion (extracellular to periplasm), encoded by WP_007067580.1.
- Decanoate (n-C10:0) [extracellular space] ⇌ Decanoate (n-C10:0) [periplasm]. Decanoate transport via diffusion (extracellular to periplasm), no gene assigned.
- Ethanol [extracellular space] ⇌ Ethanol [periplasm]. Ethanol transport via diffusion (extracellular to periplasm), encoded by WP_007067823.1.
- Fe2+ [extracellular space] ⇌ Fe2+ [periplasm]. Iron (II) transport via diffusion (extracellular to periplasm), encoded by WP_007067823.1.
- Fe3+ [extracellular space] ⇌ Fe3+ [periplasm]. Iron (III) transport via diffusion (extracellular to periplasm), encoded by WP_007067823.1.
- Formamide [extracellular space] ⇌ Formamide [periplasm]. Formamide transport via diffusion extracellular to periplasm, no gene assigned.
- Formate [extracellular space] ⇌ Formate [periplasm]. Formate transport via diffusion (extracellular to periplasm), encoded by WP_007067823.1.
- Sn-Glycero-3-phosphocholine [extracellular space] ⇌ Sn-Glycero-3-phosphocholine [periplasm]. Glycero-3-phosphocholine transport via diffusion (extracellular to periplasm), no gene assigned.
- Sn-Glycero-3-phospho-1-inositol [extracellular space] ⇌ Sn-Glycero-3-phospho-1-inositol [periplasm]. Glycero-3-phospho-1-inositol transport via diffusion (extracellular to periplasm), no gene assigned.
- Beta D-Galactose [extracellular space] ⇌ Beta D-Galactose [periplasm]. Beta D-galactose transport via diffusion (extracellular to periplasm), no gene assigned.
- D-Galactose [extracellular space] ⇌ D-Galactose [periplasm]. D-galactose transport via diffusion (extracellular to periplasm), no gene assigned.
- D-Glucose [extracellular space] ⇌ D-Glucose [periplasm]. Glucose transport via diffusion (extracellular to periplasm), no gene assigned.
- D-Glucuronate [extracellular space] ⇌ D-Glucuronate [periplasm]. D-glucuronat transport via diffusion (extracellular to periplasm), encoded by WP_007067823.1.
- Glycine betaine [extracellular space] ⇌ Glycine betaine [periplasm]. Glycine betaine transport via diffusion (extracellular to periplasm), no gene assigned.
- Glycerol [extracellular space] ⇌ Glycerol [periplasm]. Glycerol transport via diffusion (extracellular to periplasm), encoded by WP_007067823.1.
- Glycine [extracellular space] ⇌ Glycine [periplasm]. Glycine transport via diffusion (extracellular to periplasm), no gene assigned.
- H2O [extracellular space] ⇌ H2O [periplasm]. H2O transport via diffusion (extracellular to periplasm), encoded by WP_007067667.1 or WP_007067823.1 (can also be spontaneous).
- H2 [extracellular space] ⇌ H2 [periplasm]. Hydrogen transport via diffusion (extracellular to periplasm), encoded by WP_007067823.1.
- H+ [extracellular space] ⇌ H+ [periplasm]. Proton transport via diffusion (extracellular to periplasm), encoded by WP_007067823.1.
- Hypoxanthine [extracellular space] ⇌ Hypoxanthine [periplasm]. Hypoxanthine transport via diffusion (extracellular to periplasm), encoded by WP_007067823.1.
- L-Isoleucine [extracellular space] ⇌ L-Isoleucine [periplasm]. L-isoleucine transport via diffusion (extracellular to periplasm), encoded by WP_007067823.1.
- Indole [extracellular space] ⇌ Indole [periplasm]. Indole transport via diffusion (extracellular to periplasm), no gene assigned.
- Potassium [extracellular space] ⇌ Potassium [periplasm]. Potassium transport via diffusion (extracellular to periplasm), encoded by WP_007067823.1.
- L-Leucine [extracellular space] ⇌ L-Leucine [periplasm]. L-leucine transport via diffusion (extracellular to periplasm), encoded by WP_007067823.1.
- L-Lysine [extracellular space] ⇌ L-Lysine [periplasm]. L-lysine transport via diffusion (extracellular to periplasm), encoded by WP_007067823.1.
- Methanol [extracellular space] ⇌ Methanol [periplasm]. Methanol transport via diffusion (extracellular to periplasm), encoded by WP_007067823.1.
- L-Methionine [extracellular space] ⇌ L-Methionine [periplasm]. L-methionine transport via diffusion (extracellular to periplasm), no gene assigned.
- Magnesium [extracellular space] ⇌ Magnesium [periplasm]. Magnesium (Mg+2) transport via diffusion (extracellular to periplasm), encoded by WP_007067823.1.
- Mn2+ [extracellular space] ⇌ Mn2+ [periplasm]. Manganese (Mn+2) transport via diffusion (extracellular to periplasm), encoded by WP_007067823.1.
- Molybdate [extracellular space] ⇌ Molybdate [periplasm]. Molybdate transport via diffusion (extracellular to periplasm), encoded by WP_007067823.1.
- Sodium [extracellular space] ⇌ Sodium [periplasm]. Sodium transport via diffusion (extracellular to periplasm), encoded by WP_007067823.1.
- Ammonium [extracellular space] ⇌ Ammonium [periplasm]. Ammonia transport via diffusion (extracellular to periplasm), encoded by WP_007067823.1 (can also be spontaneous).
- Nickel [extracellular space] ⇌ Nickel [periplasm]. Nickel transport via diffusion (extracellular to periplasm), encoded by WP_007067823.1.
- Nitrite [extracellular space] ⇌ Nitrite [periplasm]. Nitrite transport via diffusion (extracellular to periplasm), encoded by WP_007067823.1.
- Nitrate [extracellular space] ⇌ Nitrate [periplasm]. Nitrate transport via diffusion (extracellular to periplasm), encoded by WP_007067823.1.
- Octanoate (n-C8:0) [extracellular space] ⇌ Octanoate (n-C8:0) [periplasm]. Octanoate transport via diffusion (extracellular to periplasm), no gene assigned.
- Phosphate [extracellular space] ⇌ Phosphate [periplasm]. Phosphate transport via diffusion (extracellular to periplasm), encoded by WP_007067823.1.
- Propionate (n-C3:0) [extracellular space] ⇌ Propionate (n-C3:0) [periplasm]. Propionate transport via diffusion, encoded by WP_007067823.1.
- L-Prolinylglycine [extracellular space] ⇌ L-Prolinylglycine [periplasm]. L-Prolinylglycine transport via diffusion (extracellular to periplasm), no gene assigned.
- Pyruvate [extracellular space] ⇌ Pyruvate [periplasm]. Pyruvate transport via diffusion (extracellular to periplasm), encoded by WP_007067823.1.
- D-Ribose [extracellular space] ⇌ D-Ribose [periplasm]. Ribose transport via diffusion (extracellular to periplasm), no gene assigned.
- Sulfate [extracellular space] ⇌ Sulfate [periplasm]. Sulfate transport via diffusion (extracellular to periplasm), encoded by WP_007067823.1.
- L-Valine [extracellular space] ⇌ L-Valine [periplasm]. L-valine transport via diffusion (extracellular to periplasm), encoded by WP_007067823.1.
- D-Xylose [extracellular space] ⇌ D-Xylose [periplasm]. D-xylose transport via diffusion (extracellular to periplasm), no gene assigned.
- Zinc [extracellular space] ⇌ Zinc [periplasm]. Zinc (Zn+2) transport via diffusion (extracellular to periplasm), encoded by WP_007067823.1.

Genes: WP_007067823.1, WP_007067580.1, WP_007067667.1